photorespiration in Arabidopsis thaliana
Subsystem of Model Exported from COBRA Toolbox (emilpaulitz/PCM), a genome-scale metabolic model of Arabidopsis thaliana. It holds 7 reactions and 12 genes.

1. 5,10-Methylenetetrahydrofolate:glycine hydroxymethyltransferase (R00945), EC 2.1.2.1
   H2O, water + Glycine + 5,10-Methylenetetrahydrofolate ⇌ Serine + 5,6,7,8-Tetrahydrofolate  (chloroplast)
   Genes: HYC85_021166

2. dihydrolipoylprotein:NAD+ oxidoreductase (R03815), EC 1.8.1.4
   NAD+ + (R)-N6-dihydrolipoyl-L-lysyl-(protein) ⇌ NADH + H+, proton + (R)-N6-lipoyl-L-lysyl-[protein]  (chloroplast)
   Genes: lcl_JACBKZ010000008.1_prot_KAF5943376.1_69 and lcl_JACBKZ010000009.1_prot_KAF5941458.1_58 and lcl_JACBKZ010000001.1_prot_KAF5960110.1_1194 and (lcl_JACBKZ010000011.1_prot_KAF5938407.1_99 or lcl_JACBKZ010000013.1_prot_KAF5936097.1_1412)

3. glycerate transporter (t_Gl)
   Glycerate [chloroplast] ⇌ D-glycerate [cytosol] + photorespiration exchange constraint [chloroplast]

4. glycolate transporter (t_GA)
   Glycolate [chloroplast] ⇌ Glycolate [cytosol] + photorespiration exchange constraint [chloroplast]

5. GCEA kinase (GCEAK_h), EC 2.7.1.31
   Adenosine 5-triphosphate + Glycerate → Adenosine 5-diphosphate + H+, proton + 3-Phosphoglycerate  (chloroplast)

6. RuBisCO (RBO_h), EC 4.1.1.39
   O2, oxygen + Ribulose 1,5-bisphosphate + 3 rubisco carboxylation/oxygenation constraint → 2 H+, proton + 3-Phosphoglycerate + 2-Phosphoglycolate  (chloroplast)
   Genes: (rbcL_GeneID:14412431_ribulose and RBCS1A) or (rbcL_GeneID:14412431_ribulose and RBCS3B) or (rbcL_GeneID:14412431_ribulose and RBCS2B) or (rbcL_GeneID:14412431_ribulose and RBCS1B)

7. 2-phosphoglycolate phosphohydrolase (R01334), EC 3.1.3.18
   H2O, water + 2-Phosphoglycolate → Orthophosphate + Glycolate  (chloroplast)
   Genes: lcl_JACBKZ010000008.1_prot_KAF5944157.1_850